Glyoxylate and dicarboxylate metabolism in Bacteroides sp. CAG:144
Subsystem of 1262736.0 (lanl/friendlyNets), a genome-scale metabolic model of Bacteroides sp. CAG:144. It holds 6 reactions and 7 genes.
The model file names no subsystems; reactions are grouped by the subsystem or pathway that their identifiers have in BiGG, VMH, KEGG or MetaCyc, so a group may be only a fragment of its pathway.

reaction | equation | compartment | EC | gene rule | PMID
hydrogen-peroxide:hydrogen-peroxide oxidoreductase | 2 H2O + O2 -> 2 H2O2 | cytosol | 1.11.1.21, 1.11.1.6 | CDA21848.1 or CDA21849.1 | -
4-hydroxy-2-oxoglutarate glyoxylate-lyase (pyruvate-forming) | 4-Hydroxy-2-oxoglutarate <-> Pyruvate + Glyoxalate | cytosol | 4.1.3.16, 4.1.3.42 | CDA21810.1 and CDA21810.1 | -
Glycolate:NADP+ oxidoreductase | Glycolate + NADP <-> Glyoxalate + NADPH + H+ | cytosol | 1.1.1.26, 1.1.1.79 | CDA20785.1 or CDA20785.1 | -
Glycolate:NAD+ oxidoreductase | NAD + Glycolate <-> NADH + Glyoxalate + H+ | cytosol | 1.1.1.26, 1.1.1.29, 1.1.99.14 | CDA20785.1 | -
10-Formyltetrahydrofolate amidohydrolase | 10-Formyltetrahydrofolate + H2O -> Formate + H+ + Tetrahydrofolate | cytosol | 3.5.1.10 | CDA22489.1 | -
2-Phosphoglycolate phosphohydrolase | 2-Phosphoglycolate + H2O -> Phosphate + Glycolate | cytosol | 3.1.3.18 | CDA20753.1 or CDA21412.1 | -

Genes: CDA20785.1, CDA21848.1, CDA21849.1, CDA21810.1, CDA22489.1, CDA20753.1, CDA21412.1